One subsystem of 360106.6 (emmamglass/PATHGENN), a genome-scale metabolic model of Campylobacter fetus subsp. fetus 82-40: 40 reactions and 12 genes.
The model file names no subsystems; reactions are grouped by the subsystem or pathway that their identifiers have in BiGG, VMH, KEGG or MetaCyc, so a group may be only a fragment of its pathway.
Identifiers like cff:CFF8240_0251 are KEGG genes, often of other species, which seem to stand in for this genome's matching genes.

- H2CO3 + ATP + Acetyl-CoA => Malonyl-CoA + ADP + Phosphate + H+ in the cytosol. ACCOACr (EC 6.4.1.2), encoded by cff:CFF8240_0251 or cff:CFF8240_1364 or cff:CFF8240_1564 or cff:CFF8240_1565.
- H+ + Malonyl-CoA + ACP <=> CoA + Malonyl-acyl-carrierprotein- in the cytosol. FabD (EC 2.3.1.39, 2.3.1.85, 2.3.1.86), encoded by cff:CFF8240_1516.
- Butyryl-ACP + Malonyl-acyl-carrierprotein- <=> 3-Oxohexanoyl-[acp] + CO2 + ACP in the cytosol. 3-oxo-hexanoyl-[acyl-carrier protein] synthase (EC 2.3.1.179, 2.3.1.180, 2.3.1.41), encoded by cff:CFF8240_1363.
- D-3-Hydroxyhexanoyl-[acp] + NADP <=> NADPH + 3-Oxohexanoyl-[acp] in the cytosol. 3-Hydroxyhexanoyl-[Acyl-Carrier Protein] Reductase (EC 1.1.1.100, 2.3.1.85, 2.3.1.86), encoded by cff:CFF8240_1361 or pmx:PERMA_1399.
- Myristoyl-ACP + Malonyl-acyl-carrierprotein- <=> 3-oxohexadecanoyl-acp + CO2 + ACP in the cytosol. 3-oxoacyl-[acyl-carrier-protein] synthase (EC 2.3.1.179, 2.3.1.180, 2.3.1.41), encoded by cff:CFF8240_1363.
- R-3-hydroxypalmitoyl-acyl-carrierprotein- + NADP + 2 H+ <=> NADPH + 3-oxohexadecanoyl-acp in the cytosol. (3R)-3-Hydroxypalmitoyl-[acyl-carrier-protein]:NADP+ oxidoreductase (EC 1.1.1.100, 2.3.1.85, 2.3.1.86), encoded by cff:CFF8240_1361 or pmx:PERMA_1399.
- Octanoyl-ACP + Malonyl-acyl-carrierprotein- <=> 3-oxodecanoyl-acp + CO2 + ACP in the cytosol. 3-oxo-decanoyl-[acyl-carrier protein] synthase (EC 2.3.1.179, 2.3.1.180, 2.3.1.41), encoded by cff:CFF8240_1363.
- (R)-3-Hydroxydecanoyl-[acyl-carrier protein] + NADP <=> NADPH + H+ + 3-oxodecanoyl-acp in the cytosol. (3R)-3-Hydroxydecanoyl-[acyl-carrier-protein]:NADP+ oxidoreductase (EC 1.1.1.100, 2.3.1.85, 2.3.1.86), encoded by cff:CFF8240_1361 or pmx:PERMA_1399.
- Dodecanoyl-ACP + Malonyl-acyl-carrierprotein- <=> 3-oxotetradecanoyl-acp + CO2 + ACP in the cytosol. Beta-Ketoacyl-Acp Synthetase (EC 2.3.1.179, 2.3.1.180, 2.3.1.41), encoded by cff:CFF8240_1363.
- NADP + HMA <=> NADPH + 3-oxotetradecanoyl-acp in the cytosol. 3-Oxo-Meristoyl-[Acyl-Carrier Protein] Reductase (EC 1.1.1.100, 2.3.1.85, 2.3.1.86), encoded by cff:CFF8240_1361 or pmx:PERMA_1399.
- Hexanoyl-ACP + H+ + Malonyl-acyl-carrierprotein- <=> 3-oxooctanoyl-acp + CO2 + ACP in the cytosol. 3-oxo-octanoyl-[acyl-carrier protein] synthase (EC 2.3.1.179, 2.3.1.180, 2.3.1.41), encoded by cff:CFF8240_1363.
- (R)-3-Hydroxyoctanoyl-[acyl-carrier protein] + NADP <=> NADPH + H+ + 3-oxooctanoyl-acp in the cytosol. (3R)-3-Hydroxyoctanoyl-[acyl-carrier-protein]:NADP+ oxidoreductase (EC 1.1.1.100, 2.3.1.85, 2.3.1.86), encoded by cff:CFF8240_1361 or pmx:PERMA_1399.
- Acetyl-ACP + Malonyl-acyl-carrierprotein- <=> Acetoacetyl-ACP + CO2 + ACP in the cytosol. Acetoacetyl-[Acyl-Carrier Protein] Synthase (EC 2.3.1.179, 2.3.1.180, 2.3.1.41), encoded by cff:CFF8240_1363.
- (R)-3-Hydroxybutanoyl-[acyl-carrier protein] + NADP <=> NADPH + Acetoacetyl-ACP in the cytosol. (3R)-3-Hydroxybutanoyl-[acyl-carrier protein]:NADP+ oxidoreductase (EC 1.1.1.100, 2.3.1.85, 2.3.1.86), encoded by cff:CFF8240_1361 or pmx:PERMA_1399.
- Decanoyl-ACP + Malonyl-acyl-carrierprotein- <=> 3-oxododecanoyl-acp + CO2 + ACP in the cytosol. 3-oxo-dodecanoyl-[acyl-carrier protein] synthase (EC 2.3.1.179, 2.3.1.180, 2.3.1.41), encoded by cff:CFF8240_1363.
- D-3-Hydroxydodecanoyl-[acp] + NADP <=> NADPH + 3-oxododecanoyl-acp in the cytosol. 3-Oxo-Dodecanoyl-[Acyl-Carrier Protein] Reductase (EC 1.1.1.100, 2.3.1.85, 2.3.1.86), encoded by cff:CFF8240_1361 or pmx:PERMA_1399.
- hexadecanoyl-acp + H+ + Malonyl-acyl-carrierprotein- <=> 3-Oxostearoyl-[acp] + CO2 + ACP in the cytosol. 3-Oxoacyl-[Acyl-Carrier-Protein] Synthase Homolog (EC 2.3.1.-, 2.3.1.179, 2.3.1.41), encoded by cff:CFF8240_1363.
- Acetyl-CoA + ACP <=> CoA + Acetyl-ACP in the cytosol. acetyl-CoA:[acyl-carrier-protein] S-acetyltransferase (EC 2.3.1.179, 2.3.1.180, 2.3.1.38), no gene assigned.
- Palmitate + ATP + CoA => Palmitoyl-CoA + PPi + AMP + H+ in the cytosol. Acyl-Coenzyme A Ligase (EC 6.2.1.3), encoded by cff:CFF8240_1668.
- NAD + Myristoyl-ACP <=> (2E)-Tetradecenoyl-[acp] + NADH + 2 H+ in the cytosol. C-acyltransferase(decarboxylating, oxoacyl- and enoyl-reducing) (EC 1.3.1.9, 2.3.1.86), encoded by cft:CFF04554_1439 or ncb:C0V82_11810.
- NADP + Myristoyl-ACP <=> NADPH + 2 H+ + (2E)-Tetradecenoyl-[acp] in the cytosol. C-acyltransferase(decarboxylating, oxoacyl- and enoyl-reducing and (EC 1.3.1.10, 2.3.1.85), encoded by cft:CFF04554_1439.
- HMA <=> H2O + (2E)-Tetradecenoyl-[acp] in the cytosol. Fatty-Acid Synthase (EC 2.3.1.85, 2.3.1.86, 4.2.1.59), encoded by cft:CFF04554_0312.
- (R)-3-Hydroxyoctanoyl-[acyl-carrier protein] <=> H2O + (2E)-Octenoyl-[acp] in the cytosol. Fatty-Acid Synthase (EC 2.3.1.85, 2.3.1.86, 4.2.1.58), encoded by cft:CFF04554_0312.
- (2E)-Octenoyl-[acp] + NADPH + H+ <=> NADP + Octanoyl-ACP in the cytosol. Enoyl-[Acyl-Carrier-Protein] Reductase (Nadph) (N-C8:0) (EC 1.3.1.10, 1.3.1.39, 2.3.1.85), encoded by cft:CFF04554_1439.
- NAD + Octanoyl-ACP <=> NADH + H+ + (2E)-Octenoyl-[acp] in the cytosol. Trans Oct-2-Enoyl-[Acp] Reductase (EC 1.3.1.9, 2.3.1.86), encoded by cft:CFF04554_1439 or ncb:C0V82_11810.
- D-3-Hydroxyhexanoyl-[acp] <=> H2O + (2E)-Hexenoyl-[acp] in the cytosol. Fatty-Acid Synthase (EC 2.3.1.85, 2.3.1.86, 4.2.1.58), encoded by cft:CFF04554_0312.
- (2E)-Hexenoyl-[acp] + NADPH + H+ <=> NADP + Hexanoyl-ACP in the cytosol. Enoyl-[Acyl-Carrier-Protein] Reductase (Nadph) (N-C6:0) (EC 1.3.1.10, 1.3.1.39, 2.3.1.85), encoded by cft:CFF04554_1439.
- NAD + Hexanoyl-ACP <=> NADH + H+ + (2E)-Hexenoyl-[acp] in the cytosol. Trans Hex-2-Enoyl-[Acp]-Reductase (EC 1.3.1.9, 2.3.1.86), encoded by cft:CFF04554_1439 or ncb:C0V82_11810.
- (R)-3-Hydroxydecanoyl-[acyl-carrier protein] <=> H2O + H+ + (2E)-Decenoyl-[acp] in the cytosol. Fatty-Acid Synthase (EC 2.3.1.85, 2.3.1.86, 4.2.1.58), encoded by cft:CFF04554_0312.
- NAD + Decanoyl-ACP <=> (2E)-Decenoyl-[acp] + NADH + 2 H+ in the cytosol. 2enoyl-acp reductase (c10:0) (EC 1.3.1.9, 2.3.1.86), encoded by cft:CFF04554_1439 or ncb:C0V82_11810.
- NADPH + 2 H+ + (2E)-Decenoyl-[acp] <=> NADP + Decanoyl-ACP in the cytosol. Enoyl-[Acyl-Carrier-Protein] Reductase (Nadph) (N-C10:0) (EC 1.3.1.10, 2.3.1.85), encoded by cft:CFF04554_1439.
- (R)-3-Hydroxybutanoyl-[acyl-carrier protein] <=> H2O + But-2-enoyl-[acyl-carrier protein] in the cytosol. Crotonoyl-[Acyl-Carrier-Protein] Hydratase (EC 4.2.1.58), encoded by cft:CFF04554_0312.
- NAD + Butyryl-ACP <=> But-2-enoyl-[acyl-carrier protein] + NADH + 2 H+ in the cytosol. 2enoyl-acp reductase (c4:0) (EC 1.3.1.9, 2.3.1.86), encoded by cft:CFF04554_1439 or ncb:C0V82_11810.
- NADPH + 2 H+ + But-2-enoyl-[acyl-carrier protein] <=> NADP + Butyryl-ACP in the cytosol. Enoyl-[Acyl-Carrier-Protein] Reductase (Nadph) (N-C4:0) (EC 1.3.1.10), encoded by cft:CFF04554_1439.
- D-3-Hydroxydodecanoyl-[acp] <=> H2O + (2E)-Dodecenoyl-[acp] in the cytosol. Fatty-Acid Synthase (EC 2.3.1.85, 2.3.1.86, 4.2.1.58), encoded by cft:CFF04554_0312.
- NAD + Dodecanoyl-ACP <=> (2E)-Dodecenoyl-[acp] + NADH + 2 H+ in the cytosol. Trans Dodec-2-Enoyl-[Acp] Reductase (EC 1.3.1.9, 2.3.1.86), encoded by cft:CFF04554_1439 or ncb:C0V82_11810.
- NADPH + 2 H+ + (2E)-Dodecenoyl-[acp] <=> NADP + Dodecanoyl-ACP in the cytosol. Enoyl-[Acyl-Carrier-Protein] Reductase (Nadph) (N-C12:0) (EC 1.3.1.10, 1.3.1.39, 2.3.1.85), encoded by cft:CFF04554_1439.
- 2 H+ + R-3-hydroxypalmitoyl-acyl-carrierprotein- <=> H2O + (2E)-Hexadecenoyl-[acp] in the cytosol. Fatty-Acid Synthase (EC 2.3.1.85, 2.3.1.86, 4.2.1.61), encoded by cft:CFF04554_0312.
- (2E)-Hexadecenoyl-[acp] + NADPH + H+ <=> NADP + hexadecanoyl-acp in the cytosol. Hexadecanoyl-[Acyl-Carrier Protein:Malonyl-Coa (EC 1.3.1.10, 2.3.1.85), encoded by cft:CFF04554_1439.
- NAD + hexadecanoyl-acp <=> NADH + H+ + (2E)-Hexadecenoyl-[acp] in the cytosol. 2enoyl-acp reductase (c16:0) (EC 1.3.1.9, 2.3.1.86), encoded by cft:CFF04554_1439 or ncb:C0V82_11810.

Genes: cff:CFF8240_0251, cff:CFF8240_1364, cff:CFF8240_1564, cff:CFF8240_1565, cff:CFF8240_1668, cff:CFF8240_1363, cft:CFF04554_1439, ncb:C0V82_11810, cff:CFF8240_1361, pmx:PERMA_1399, cft:CFF04554_0312, cff:CFF8240_1516

Subsystem: Fatty acid biosynthesis